Metabolic pathways - Anaerotignum sp. MB30-C6 (part 4 of 4)
KEGG pathway anv01100
Organism: Anaerotignum sp. MB30-C6 (Prokaryotes > Bacteria > Clostridia > Anaerotignum)
Derived from the reference map by orthology, which does not show that the pathway is active here.

[Further reactions]
CMP <=> Cytidine. GTP + Cytidine <=> GDP + CMP (R00517, EC 2.7.1.48). Catalysed by uridine kinase: RBQ60_00770, udk.
CMP <=> Cytidine. dATP + Cytidine <=> dADP + CMP (R01548). Catalysed by uridine kinase: RBQ60_00770, udk.
CMP <=> Cytidine. dGTP + Cytidine <=> dGDP + CMP (R02091). Catalysed by uridine kinase: RBQ60_00770, udk.
CMP <=> Cytidine. dCTP + Cytidine <=> dCDP + CMP (R02371). Catalysed by uridine kinase: RBQ60_00770, udk.
CMP <=> Cytidine. dUTP + Cytidine <=> dUDP + CMP (R02372). Catalysed by uridine kinase: RBQ60_00770, udk.
CDP <=> CMP. ATP + CMP <=> ADP + CDP (R00512, EC 2.7.4.25). Catalysed by CMP/dCMP kinase: cmk (RBQ60_02745).
dCTP <=> dUTP. dCTP + H2O <=> dUTP + Ammonia (R02325, EC 3.5.4.13). Catalysed by dCTP deaminase: dcd (RBQ60_03780), dcd (RBQ60_04295), dcd (RBQ60_13865).
dUDP <=> dUMP. ATP + dUMP <=> ADP + dUDP (R02098, EC 2.7.4.9). Catalysed by dTMP kinase: tmk.
dUMP <=> dCMP. dCMP + H2O <=> dUMP + Ammonia (R01663, EC 3.5.4.12). Catalysed by dCMP deaminase: RBQ60_11515.
dUTP <=> UTP. UTP + Formate <=> dUTP + CO2 + H2O (R11635, EC 1.1.98.6). Catalysed by ribonucleoside-triphosphate reductase (formate): RBQ60_13465, nrdD.
CTP <=> dCTP. CTP + Formate <=> dCTP + CO2 + H2O (R11636, EC 1.1.98.6). Catalysed by ribonucleoside-triphosphate reductase (formate): RBQ60_13465, nrdD.
L-Lysine <=> (3S)-3,6-Diaminohexanoate (R00461, EC 5.4.3.2). Catalysed by lysine 2,3-aminomutase: ablA (RBQ60_04805).
L-3-Aminobutyryl-CoA <=> Crotonoyl-CoA. L-3-Aminobutyryl-CoA <=> Crotonoyl-CoA + Ammonia (R03030, EC 4.3.1.14). Catalysed by 3-aminobutyryl-CoA ammonia-lyase: RBQ60_06050, RBQ60_06055, RBQ60_06065, RBQ60_06070, RBQ60_06240, RBQ60_11665.
D-Serine <=> Pyruvate. D-Serine <=> Pyruvate + Ammonia (R00221, EC 4.3.1.18). Catalysed by D-serine dehydratase: RBQ60_05960.
L-Serine <=> Dehydroalanine. L-Serine <=> Dehydroalanine + H2O (R00590, EC 4.3.1.17). Catalysed by L-serine dehydratase: sdaAA, sdaAB.
L-Serine <=> 5,10-Methylenetetrahydromethanopterin. L-Serine + 5,6,7,8-Tetrahydromethanopterin <=> 5,10-Methylenetetrahydromethanopterin + Glycine + H2O (R09099, EC 2.1.2.1). Catalysed by glycine hydroxymethyltransferase: glyA.
D-Glycerate <=> 2-Hydroxy-3-oxopropanoate. D-Glycerate + NAD+ <=> 2-Hydroxy-3-oxopropanoate + NADH + H+ (R01745, EC 1.1.1.60). Catalysed by 2-hydroxy-3-oxopropionate reductase: RBQ60_03380.
D-Glycerate <=> 2-Hydroxy-3-oxopropanoate. D-Glycerate + NADP+ <=> 2-Hydroxy-3-oxopropanoate + NADPH + H+ (R01747, EC 1.1.1.60). Catalysed by 2-hydroxy-3-oxopropionate reductase: RBQ60_03380.
Chitobiose <=> N-Acetyl-D-glucosamine. Chitobiose + H2O <=> 2 N-Acetyl-D-glucosamine (R00022, EC 3.2.1.52). Catalysed by beta-N-acetylhexosaminidase: RBQ60_12860.
Hydroxyproline <=> L-1-Pyrroline-3-hydroxy-5-carboxylate. Hydroxyproline + NAD+ <=> L-1-Pyrroline-3-hydroxy-5-carboxylate + NADH + H+ (R03291, EC 1.5.1.2). Catalysed by pyrroline-5-carboxylate reductase: proC.
Hydroxyproline <=> L-1-Pyrroline-3-hydroxy-5-carboxylate. Hydroxyproline + NADP+ <=> L-1-Pyrroline-3-hydroxy-5-carboxylate + NADPH + H+ (R03293, EC 1.5.1.2). Catalysed by pyrroline-5-carboxylate reductase: proC.
alpha-D-Ribose 1-phosphate <=> D-Ribose 5-phosphate (R01057, EC 5.4.2.2, 5.4.2.7). Catalysed by phosphoglucomutase: RBQ60_01005; phosphopentomutase: RBQ60_11595.
UMP <=> UTP. UTP + H2O <=> UMP + Diphosphate (R00662, EC 3.6.1.9). Catalysed by nucleoside triphosphate diphosphatase: mazG.
UMP <=> Uridine. UMP + H2O <=> Uridine + Orthophosphate (R00963, EC 3.1.3.5). Catalysed by 5'-nucleotidase / UDP-sugar diphosphatase: RBQ60_10625.
UMP <=> Uracil. UMP + Diphosphate <=> Uracil + 5-Phospho-alpha-D-ribose 1-diphosphate (R00966, EC 2.4.2.9). Catalysed by uracil phosphoribosyltransferase: upp (RBQ60_01605).
UMP <=> Uridine. UTP + Uridine <=> UDP + UMP (R00967). Catalysed by uridine kinase: RBQ60_00770, udk.
UMP <=> Uridine. GTP + Uridine <=> GDP + UMP (R00968, EC 2.7.1.48). Catalysed by uridine kinase: RBQ60_00770, udk.
UMP <=> Uridine. ITP + Uridine <=> IDP + UMP (R00970). Catalysed by uridine kinase: RBQ60_00770, udk.
UMP <=> Uridine. dGTP + Uridine <=> dGDP + UMP (R01880). Catalysed by uridine kinase: RBQ60_00770, udk.
UMP <=> Uridine. dTTP + Uridine <=> dTDP + UMP (R02097). Catalysed by uridine kinase: RBQ60_00770, udk.
UMP <=> Uridine. dCTP + Uridine <=> dCDP + UMP (R02327). Catalysed by uridine kinase: RBQ60_00770, udk.
UMP <=> Uridine. dUTP + Uridine <=> dUDP + UMP (R02332). Catalysed by uridine kinase: RBQ60_00770, udk.
Thiamin diphosphate <=> Thiamin monophosphate. Thiamin diphosphate + H2O <=> Thiamin monophosphate + Orthophosphate (R00615, EC 3.6.1.15, 3.6.1.-). Catalysed by nucleoside-triphosphatase: RBQ60_08860; ribosome biogenesis GTPase / thiamine phosphate phosphatase: rsgA.
Thiamin diphosphate <=> Thiamin triphosphate. Thiamin diphosphate + ADP <=> Thiamin triphosphate + AMP (R11319, EC 2.7.4.3). Catalysed by adenylate kinase: RBQ60_12310.
Carboxynorspermidine <=> Norspermidine. Carboxynorspermidine <=> Norspermidine + CO2 (R09082, EC 4.1.1.96). Catalysed by carboxynorspermidine decarboxylase: nspC (RBQ60_10145).
meso-2,6-Diaminoheptanedioate <=> UDP-N-acetylmuramoyl-L-alanyl-gamma-D-glutamyl-meso-2,6-diaminopimelate. ATP + UDP-N-acetylmuramoyl-L-alanyl-D-glutamate + meso-2,6-Diaminoheptanedioate <=> ADP + Orthophosphate + UDP-N-acetylmuramoyl-L-alanyl-gamma-D-glutamyl-meso-2,6-diaminopimelate (R02788, EC 6.3.2.13). Catalysed by UDP-N-acetylmuramoyl-L-alanyl-D-glutamate--2,6-diaminopimelate ligase: RBQ60_11030.
UDP-N-acetylmuramoyl-L-alanyl-gamma-D-glutamyl-meso-2,6-diaminopimelate <=> UDP-N-acetylmuramoyl-L-alanyl-D-glutamyl-6-carboxy-L-lysyl-D-alanyl-D-alanine. ATP + UDP-N-acetylmuramoyl-L-alanyl-gamma-D-glutamyl-meso-2,6-diaminopimelate + D-Alanyl-D-alanine <=> ADP + Orthophosphate + UDP-N-acetylmuramoyl-L-alanyl-D-glutamyl-6-carboxy-L-lysyl-D-alanyl-D-alanine (R04617, EC 6.3.2.10). Catalysed by UDP-N-acetylmuramoyl-tripeptide--D-alanyl-D-alanine ligase: murF (RBQ60_11025).
UDP-N-acetylmuramoyl-L-alanyl-D-glutamyl-6-carboxy-L-lysyl-D-alanyl-D-alanine <=> Undecaprenyl-diphospho-N-acetylmuramoyl-L-alanyl-D-glutamyl-meso-2,6-diaminopimeloyl-D-alanyl-D-alanine. UDP-N-acetylmuramoyl-L-alanyl-D-glutamyl-6-carboxy-L-lysyl-D-alanyl-D-alanine + di-trans,poly-cis-Undecaprenyl phosphate <=> UMP + Undecaprenyl-diphospho-N-acetylmuramoyl-L-alanyl-D-glutamyl-meso-2,6-diaminopimeloyl-D-alanyl-D-alanine (R05630, EC 2.7.8.13). Catalysed by phospho-N-acetylmuramoyl-pentapeptide-transferase: mraY (RBQ60_11020).
Undecaprenyl-diphospho-N-acetylmuramoyl-L-alanyl-D-glutamyl-meso-2,6-diaminopimeloyl-D-alanyl-D-alanine <=> Undecaprenyl-diphospho-N-acetylmuramoyl-(N-acetylglucosamine)-L-alanyl-D-glutamyl-meso-2,6-diaminopimeloyl-D-alanyl-D-alanine. Undecaprenyl-diphospho-N-acetylmuramoyl-L-alanyl-D-glutamyl-meso-2,6-diaminopimeloyl-D-alanyl-D-alanine + UDP-N-acetyl-alpha-D-glucosamine <=> Undecaprenyl-diphospho-N-acetylmuramoyl-(N-acetylglucosamine)-L-alanyl-D-glutamyl-meso-2,6-diaminopimeloyl-D-alanyl-D-alanine + UDP (R05032, EC 2.4.1.227). Catalysed by UDP-N-acetylglucosamine--N-acetylmuramyl-(pentapeptide) pyrophosphoryl-undecaprenol N-acetylglucosamine transferase: RBQ60_01570.
UDP-glucose <=> D-Glucose 1-phosphate. UDP-glucose + H2O <=> UMP + D-Glucose 1-phosphate (R00287, EC 3.6.1.9). Catalysed by nucleoside triphosphate diphosphatase: mazG.
Sucrose <=> D-Glucose + D-Fructose. Sucrose + H2O <=> D-Fructose + D-Glucose (R00801, EC 3.2.1.20). Catalysed by alpha-glucosidase: RBQ60_05770.
(Indol-3-yl)acetamide <=> Indole-3-acetate. (Indol-3-yl)acetamide + H2O <=> Indole-3-acetate + Ammonia (R03096, EC 3.5.1.4). Catalysed by amidase: RBQ60_09565.
Nicotinate D-ribonucleotide <=> Nicotinate. Nicotinate D-ribonucleotide + Diphosphate + ADP + Orthophosphate <=> Nicotinate + 5-Phospho-alpha-D-ribose 1-diphosphate + ATP + H2O + H+ (R01724, EC 6.3.4.21). Catalysed by nicotinate phosphoribosyltransferase: RBQ60_11610.
Nicotinate D-ribonucleotide <=> Deamino-NAD+. Deamino-NAD+ + H2O <=> AMP + Nicotinate D-ribonucleotide (R03004, EC 3.6.1.9). Catalysed by nucleoside triphosphate diphosphatase: mazG.
Nicotinate D-ribonucleotide <=> Nicotinate D-ribonucleoside. Nicotinate D-ribonucleotide + H2O <=> Nicotinate D-ribonucleoside + Orthophosphate (R03346, EC 3.1.3.5). Catalysed by 5'-nucleotidase / UDP-sugar diphosphatase: RBQ60_10625.
Nicotinate D-ribonucleoside <=> Nicotinate. Nicotinate D-ribonucleoside + Orthophosphate <=> Nicotinate + alpha-D-Ribose 1-phosphate + H+ (R02295, EC 2.4.2.1). Catalysed by purine-nucleoside phosphorylase: deoD.
NAD+ <=> NADP+. ATP + NAD+ <=> ADP + NADP+ (R00104, EC 2.7.1.23). Catalysed by NAD+ kinase: RBQ60_09920.
NAD+ <=> Nicotinamide. NAD+ + Histone N6-acetyl-L-lysine + H2O <=> Nicotinamide + Histone-L-lysine + O-Acetyl-ADP-ribose + H+ (R10633, EC 2.3.1.286). Catalysed by NAD-dependent protein deacetylase/lipoamidase: RBQ60_12555.
NAD+ <=> Nicotinamide. NAD+ + Protein N6-acetyl-L-lysine + H2O <=> Nicotinamide + Protein lysine + O-Acetyl-ADP-ribose + H+ (R10634, EC 2.3.1.286). Catalysed by NAD-dependent protein deacetylase/lipoamidase: RBQ60_12555.
dGDP <=> dGTP. dGTP + Pyruvate <=> dGDP + Phosphoenolpyruvate (R01858, EC 2.7.1.40). Catalysed by pyruvate kinase: pyk.
dGDP <=> dGMP. ATP + dGMP <=> ADP + dGDP (R02090, EC 2.7.4.8). Catalysed by guanylate kinase: gmk.
dCDP <=> dCMP. ATP + dCMP <=> ADP + dCDP (R01665, EC 2.7.4.25). Catalysed by CMP/dCMP kinase: cmk.
L-Alanine <=> D-Alanine (R00401, EC 5.1.1.1). Catalysed by alanine racemase: alr (RBQ60_10345).
4-Guanidinobutanamide <=> 4-Guanidinobutanoate. 4-Guanidinobutanamide + H2O <=> 4-Guanidinobutanoate + Ammonia (R03180, EC 3.5.1.4). Catalysed by amidase: RBQ60_09565.
Indole <=> L-Tryptophan. L-Serine + Indole <=> L-Tryptophan + H2O (R00674, EC 4.2.1.20). Catalysed by tryptophan synthase alpha chain: trpA; tryptophan synthase beta chain: trpB; tryptophan synthase beta chain: RBQ60_01265.
D-Gluconic acid <=> 6-Phospho-D-gluconate. ATP + D-Gluconic acid <=> ADP + 6-Phospho-D-gluconate (R01737, EC 2.7.1.12). Catalysed by gluconokinase: RBQ60_10485.
2-Dehydro-3-deoxy-D-gluconate <=> (4S)-4,6-Dihydroxy-2,5-dioxohexanoate. 2-Dehydro-3-deoxy-D-gluconate + NAD+ <=> (4S)-4,6-Dihydroxy-2,5-dioxohexanoate + NADH + H+ (R01542, EC 1.1.1.127). Catalysed by 2-dehydro-3-deoxy-D-gluconate 5-dehydrogenase: RBQ60_10505.
O-Phospho-L-serine <=> L-Cysteine. O-Phospho-L-serine + Hydrogen sulfide <=> L-Cysteine + Orthophosphate (R07274, EC 2.5.1.47). Catalysed by cysteine synthase: cysK, RBQ60_09425.
Thiamine <=> 5-(2-Hydroxyethyl)-4-methylthiazole + 4-Amino-5-hydroxymethyl-2-methylpyrimidine. Thiamine + H2O <=> 4-Amino-5-hydroxymethyl-2-methylpyrimidine + 5-(2-Hydroxyethyl)-4-methylthiazole + H+ (R02133, EC 3.5.99.2). Catalysed by thiaminase (transcriptional activator TenA): tenA (RBQ60_00450).
4-Amino-5-aminomethyl-2-methylpyrimidine <=> 4-Amino-5-hydroxymethyl-2-methylpyrimidine. 4-Amino-5-aminomethyl-2-methylpyrimidine + H2O <=> 4-Amino-5-hydroxymethyl-2-methylpyrimidine + Ammonia (R09993, EC 3.5.99.2). Catalysed by thiaminase (transcriptional activator TenA): tenA.
Thymine <=> Thymidine. Thymidine + Orthophosphate <=> Thymine + 2-Deoxy-D-ribose 1-phosphate (R01570, EC 2.4.2.2). Catalysed by pyrimidine-nucleoside phosphorylase: RBQ60_11590.
Thymidine <=> dTMP. ATP + Thymidine <=> ADP + dTMP (R01567, EC 2.7.1.21). Catalysed by thymidine kinase: RBQ60_01145.
dTTP <=> dTMP. dTTP + H2O <=> dTMP + Diphosphate (R11323, EC 3.6.1.9). Catalysed by nucleoside triphosphate diphosphatase: mazG.
Thymidine <=> dTMP. dTMP + H2O <=> Thymidine + Orthophosphate (R01569, EC 3.1.3.5). Catalysed by 5'-nucleotidase / UDP-sugar diphosphatase: RBQ60_10625.
7,8-Diaminononanoate <=> 8-Amino-7-(carboxyamino)nonanoate. 7,8-Diaminononanoate + CO2 <=> 8-Amino-7-(carboxyamino)nonanoate (R12933, EC 6.3.3.3). Catalysed by dethiobiotin synthetase: bioD.
Biotin <=> Biotinyl-5'-AMP. ATP + Biotin <=> Diphosphate + Biotinyl-5'-AMP (R01074, EC 6.3.4.15). Catalysed by BirA family transcriptional regulator, biotin operon repressor / biotin---[acetyl-CoA-carboxylase] ligase: RBQ60_13640.
Biotinyl-5'-AMP <=> Holo-[carboxylase]. Biotinyl-5'-AMP + Apo-[carboxylase] <=> AMP + Holo-[carboxylase] (R05145, EC 6.3.4.15). Catalysed by BirA family transcriptional regulator, biotin operon repressor / biotin---[acetyl-CoA-carboxylase] ligase: RBQ60_13640.
HCO3- <=> CO2. HCO3- + H+ <=> CO2 + H2O (R10092, EC 4.2.1.1). Catalysed by carbonic anhydrase: RBQ60_00790.
Maltose <=> D-Glucose. Maltose + H2O <=> 2 D-Glucose (R00028, EC 3.2.1.20). Catalysed by alpha-glucosidase: RBQ60_05770.
Maltose <=> D-Glucose. Amylose + n D-Glucose <=> n Maltose (R05196, EC 2.4.1.25). Catalysed by 4-alpha-glucanotransferase: malQ.
Tetrahydrobiopterin <=> 7,8-Dihydrobiopterin. Tetrahydrobiopterin + NADP+ <=> 7,8-Dihydrobiopterin + NADPH + H+ (R11765, EC 1.5.1.3). Catalysed by dihydrofolate reductase: RBQ60_00980.
Molybdoenzyme molybdenum cofactor <=> Cytidylyl molybdenum cofactor. Molybdoenzyme molybdenum cofactor + CTP <=> Cytidylyl molybdenum cofactor + Diphosphate (R11582, EC 2.7.7.76). Catalysed by molybdenum cofactor cytidylyltransferase: RBQ60_08895.
Propanoate <=> Propanoyl-CoA. Acetyl-CoA + Propanoate <=> Acetate + Propanoyl-CoA (R00928, EC 2.8.3.1). Catalysed by propionate CoA-transferase: RBQ60_07815, RBQ60_09525, RBQ60_10355.
Propanoate <=> Propanoyl phosphate. ATP + Propanoate <=> ADP + Propanoyl phosphate (R01353, EC 2.7.2.1). Catalysed by acetate kinase: RBQ60_03160.
D-Tagatose 6-phosphate <=> D-Tagatose 1,6-bisphosphate. D-Tagatose 6-phosphate + ATP <=> D-Tagatose 1,6-bisphosphate + ADP (R03236, EC 2.7.1.11). Catalysed by 6-phosphofructokinase 1: RBQ60_08815, RBQ60_11980; ATP-dependent phosphofructokinase / diphosphate-dependent phosphofructokinase: RBQ60_05760.
D-Tagatose 1,6-bisphosphate <=> D-Glyceraldehyde 3-phosphate. D-Tagatose 1,6-bisphosphate <=> Glycerone phosphate + D-Glyceraldehyde 3-phosphate (R01069, EC 4.1.2.40). Catalysed by D-tagatose-1,6-bisphosphate aldolase subunit GatZ/KbaZ: RBQ60_08810.
D-Tagatose 6-phosphate <=> D-Tagatose 1,6-bisphosphate. CTP + D-Tagatose 6-phosphate <=> CDP + D-Tagatose 1,6-bisphosphate (R03237, EC 2.7.1.11). Catalysed by 6-phosphofructokinase 1: RBQ60_08815, RBQ60_11980.
D-Tagatose 6-phosphate <=> D-Tagatose 1,6-bisphosphate. UTP + D-Tagatose 6-phosphate <=> UDP + D-Tagatose 1,6-bisphosphate (R03238, EC 2.7.1.11). Catalysed by 6-phosphofructokinase 1: RBQ60_08815, RBQ60_11980.
D-Tagatose 6-phosphate <=> D-Tagatose 1,6-bisphosphate. ITP + D-Tagatose 6-phosphate <=> IDP + D-Tagatose 1,6-bisphosphate (R03239, EC 2.7.1.11). Catalysed by 6-phosphofructokinase 1: RBQ60_08815, RBQ60_11980.
Carboxyspermidine <=> Spermidine. Carboxyspermidine <=> Spermidine + CO2 (R09081, EC 4.1.1.96). Catalysed by carboxynorspermidine decarboxylase: nspC.
Agmatine <=> N1-[(S)-3-amino-3-carboxypropyl]agmatine. N1-[(S)-3-amino-3-carboxypropyl]agmatine + NADP+ + H2O <=> Agmatine + L-Aspartate 4-semialdehyde + NADPH + H+ (R13291, EC 1.5.1.55). Catalysed by carboxyaminopropylagmatine dehydrogenase: RBQ60_10150.
N1-[(S)-3-amino-3-carboxypropyl]agmatine <=> N1-(3-Aminopropyl)agmatine. N1-[(S)-3-amino-3-carboxypropyl]agmatine <=> N1-(3-Aminopropyl)agmatine + CO2 (R13284, EC 4.1.1.127). Catalysed by carboxyaminopropylagmatine decarboxylase: nspC.
3,4-Dihydroxymandelaldehyde <=> 3,4-Dihydroxyphenylethyleneglycol. 3,4-Dihydroxyphenylethyleneglycol + NAD+ <=> 3,4-Dihydroxymandelaldehyde + NADH + H+ (R04880, EC 1.1.1.1). Catalysed by alcohol dehydrogenase: RBQ60_01080; acetaldehyde dehydrogenase / alcohol dehydrogenase: adhE.
3'-Phosphoadenylyl sulfate <=> Adenylyl sulfate. 3'-Phosphoadenylyl sulfate + H2O <=> Adenylyl sulfate + Orthophosphate (R00508, EC 3.1.3.7). Catalysed by bifunctional oligoribonuclease and PAP phosphatase NrnA: RBQ60_02830.
D-Tagatose <=> D-Tagatose 6-phosphate. ATP + D-Tagatose <=> ADP + D-Tagatose 6-phosphate (R02927, EC 2.7.1.101). Catalysed by tagatose kinase: RBQ60_08845.
sn-Glycerol 3-phosphate <=> Glycerone phosphate. sn-Glycerol 3-phosphate + NAD+ <=> Glycerone phosphate + NADH + H+ (R00842, EC 1.1.1.94). Catalysed by glycerol-3-phosphate dehydrogenase (NAD(P)+): RBQ60_01870.
sn-Glycerol 3-phosphate <=> Glycerone phosphate. sn-Glycerol 3-phosphate + NADP+ <=> Glycerone phosphate + NADPH + H+ (R00844, EC 1.1.1.94). Catalysed by glycerol-3-phosphate dehydrogenase (NAD(P)+): RBQ60_01870.
sn-Glycerol 3-phosphate <=> Glycerol. ATP + Glycerol <=> ADP + sn-Glycerol 3-phosphate (R00847, EC 2.7.1.30). Catalysed by glycerol kinase: glpK (RBQ60_14770).
sn-Glycerol 3-phosphate <=> 1-Acyl-sn-glycerol 3-phosphate. Acyl phosphate + sn-Glycerol 3-phosphate <=> 1-Acyl-sn-glycerol 3-phosphate + Orthophosphate (R12241, EC 2.3.1.275). Catalysed by acyl phosphate:glycerol-3-phosphate acyltransferase: plsY (RBQ60_01865).
1,2-Diacyl-sn-glycerol <=> 1,2-Diacyl-3-alpha-D-glucosyl-sn-glycerol. UDP-glucose + 1,2-Diacyl-sn-glycerol <=> UDP + 1,2-Diacyl-3-alpha-D-glucosyl-sn-glycerol (R10850, EC 2.4.1.337). Catalysed by 1,2-diacylglycerol 3-alpha-glucosyltransferase: RBQ60_12615.
CDP-diacylglycerol <=> Phosphatidylglycerophosphate. CDP-diacylglycerol + sn-Glycerol 3-phosphate <=> CMP + Phosphatidylglycerophosphate (R01801, EC 2.7.8.5). Catalysed by CDP-diacylglycerol---glycerol-3-phosphate 3-phosphatidyltransferase: RBQ60_01270, pgsA (RBQ60_13035).
Cardiolipin <=> Phosphatidylglycerol. 2 Phosphatidylglycerol <=> Cardiolipin + Glycerol (R07390, EC 2.7.8.-). Catalysed by cardiolipin synthase A/B: cls (RBQ60_01550), cls (RBQ60_12695).
D-Glucose 6-phosphate <=> D-Glucose. ATP + D-Glucose <=> ADP + D-Glucose 6-phosphate (R00299, EC 2.7.1.2). Catalysed by glucokinase: RBQ60_08825, RBQ60_11530.
D-Glucose 6-phosphate <=> D-Fructose 6-phosphate (R00771, EC 5.3.1.9). Catalysed by glucose-6-phosphate isomerase: RBQ60_13690.
Cys-Gly <=> Glycine + L-Cysteine. Cys-Gly + H2O <=> L-Cysteine + Glycine (R00899, EC 3.4.13.-). Catalysed by dipeptidase D: RBQ60_03205.
R-S-Cysteinylglycine <=> S-Substituted L-cysteine. R-S-Cysteinylglycine + H2O <=> S-Substituted L-cysteine + Glycine (R04951, EC 3.4.13.-). Catalysed by dipeptidase D: RBQ60_03205.
Glutathione disulfide <=> Glutathione. Hydrogen peroxide + 2 Glutathione <=> Glutathione disulfide + 2 H2O (R00274, EC 1.11.1.9). Catalysed by glutathione peroxidase: RBQ60_08175.
Nitroalkane <=> Nitrite. Ethylnitronate + Oxygen + Reduced FMN <=> Acetaldehyde + Nitrite + FMN + H2O (R00025, EC 1.13.12.16). Catalysed by nitronate monooxygenase: RBQ60_09335.
4-Hydroxy-2-oxoglutarate <=> Glyoxylate. 4-Hydroxy-2-oxoglutarate <=> Pyruvate + Glyoxylate (R00470, EC 4.1.3.42). Catalysed by 2-dehydro-3-deoxyphosphogluconate aldolase / (4S)-4-hydroxy-2-oxoglutarate aldolase: eda, RBQ60_10460.
L-Asparagine <=> L-Aspartate. ATP + L-Aspartate + Ammonia <=> AMP + Diphosphate + L-Asparagine (R00483, EC 6.3.1.1). Catalysed by aspartate--ammonia ligase: asnA (RBQ60_10685).
L-Asparagine <=> L-Aspartate. ATP + L-Aspartate + L-Glutamine + H2O <=> AMP + Diphosphate + L-Asparagine + L-Glutamate (R00578, EC 6.3.5.4). Catalysed by asparagine synthase (glutamine-hydrolysing): asnB (RBQ60_01070), asnB (RBQ60_03950), asnB (RBQ60_05440).
ITP <=> IMP. ITP + H2O <=> IMP + Diphosphate (R00720, EC 3.6.1.66). Catalysed by XTP/dITP diphosphohydrolase: RBQ60_13385; nucleoside triphosphate diphosphatase: mazG.
Ethanol <=> Acetaldehyde. Ethanol + NAD+ <=> Acetaldehyde + NADH + H+ (R00754, EC 1.1.1.1). Catalysed by alcohol dehydrogenase: RBQ60_01080; acetaldehyde dehydrogenase / alcohol dehydrogenase: adhE.
D-Ribose <=> D-Ribose 5-phosphate. ATP + D-Ribose <=> ADP + D-Ribose 5-phosphate (R01051, EC 2.7.1.15). Catalysed by ribokinase: RBQ60_09670.
ADP-ribose <=> D-Ribose 5-phosphate. ADP-ribose + H2O <=> AMP + D-Ribose 5-phosphate (R01054, EC 3.6.1.13, 3.6.1.-). Catalysed by ADP-ribose diphosphatase: RBQ60_02980.
Butanal <=> Butanoyl-CoA. Butanal + CoA + NAD+ <=> Butanoyl-CoA + NADH + H+ (R01172, EC 1.2.1.10). Catalysed by acetaldehyde dehydrogenase / alcohol dehydrogenase: adhE.
O-Acetyl-L-homoserine <=> L-Homocysteine. O-Acetyl-L-homoserine + Hydrogen sulfide <=> L-Homocysteine + Acetate (R01287, EC 2.5.1.49). Catalysed by O-acetylhomoserine (thiol)-lyase: RBQ60_09620.
2-Oxosuccinamate <=> Oxaloacetate. 2-Oxosuccinamate + H2O <=> Oxaloacetate + Ammonia (R00348, EC 3.5.1.3). Catalysed by omega-amidase: RBQ60_00240.
Cob(I)alamin <=> Cobamide coenzyme. ATP + Cob(I)alamin <=> Triphosphate + Cobamide coenzyme (R01492, EC 2.5.1.17). Catalysed by cob(I)alamin adenosyltransferase: RBQ60_10785.
Deoxycytidine <=> dCMP. dCMP + H2O <=> Deoxycytidine + Orthophosphate (R01664, EC 3.1.3.5). Catalysed by 5'-nucleotidase / UDP-sugar diphosphatase: RBQ60_10625.
(R)-S-Lactoylglutathione <=> (R)-Lactate. (R)-S-Lactoylglutathione + H2O <=> Glutathione + (R)-Lactate (R01736, EC 3.1.2.6). Catalysed by hydroxyacylglutathione hydrolase: RBQ60_14765.
O-Acetyl-L-homoserine <=> L-Homoserine. Acetyl-CoA + L-Homoserine <=> CoA + O-Acetyl-L-homoserine (R01776, EC 2.3.1.31). Catalysed by homoserine O-succinyltransferase/O-acetyltransferase: metA.
O-Acetyl-L-homoserine <=> L-Homocysteine. O-Acetyl-L-homoserine + Thiosulfate + Thioredoxin + H+ <=> L-Homocysteine + Sulfite + Thioredoxin disulfide + Acetate (R02026). Catalysed by O-acetylhomoserine (thiol)-lyase: RBQ60_09620.
Nicotinamide-beta-riboside <=> Nicotinamide. Nicotinamide-beta-riboside + Orthophosphate <=> Nicotinamide + alpha-D-Ribose 1-phosphate (R02294, EC 2.4.2.1). Catalysed by purine-nucleoside phosphorylase: deoD.
Nicotinamide-beta-riboside <=> Nicotinamide D-ribonucleotide. Nicotinamide D-ribonucleotide + H2O <=> Nicotinamide-beta-riboside + Orthophosphate (R02323, EC 3.1.3.5). Catalysed by 5'-nucleotidase / UDP-sugar diphosphatase: RBQ60_10625.
Nicotinamide D-ribonucleotide <=> NAD+. NAD+ + H2O <=> AMP + Nicotinamide D-ribonucleotide (R00103, EC 3.6.1.9). Catalysed by nucleoside triphosphate diphosphatase: mazG.
Nicotinamide D-ribonucleotide <=> NAD+. ATP + Nicotinamide D-ribonucleotide <=> Diphosphate + NAD+ (R00137, EC 2.7.7.18). Catalysed by nicotinate-nucleotide adenylyltransferase: nadD.
Deoxycytidine <=> Deoxyuridine. Deoxycytidine + H2O <=> Deoxyuridine + Ammonia (R02485, EC 3.5.4.5). Catalysed by cytidine deaminase: cdd.
Deoxyuridine <=> dUMP. ATP + Deoxyuridine <=> ADP + dUMP (R02099, EC 2.7.1.21). Catalysed by thymidine kinase: RBQ60_01145.
Deoxyuridine <=> dUMP. dUMP + H2O <=> Deoxyuridine + Orthophosphate (R02102, EC 3.1.3.5). Catalysed by 5'-nucleotidase / UDP-sugar diphosphatase: RBQ60_10625.
Deoxyuridine <=> Uracil. Deoxyuridine + Orthophosphate <=> Uracil + 2-Deoxy-D-ribose 1-phosphate (R02484, EC 2.4.2.2, 2.4.2.3, 2.4.2.1). Catalysed by pyrimidine-nucleoside phosphorylase: RBQ60_11590; uridine phosphorylase: RBQ60_09685; purine-nucleoside phosphorylase: deoD.
(R)-S-Lactoylglutathione <=> Methylglyoxal. (R)-S-Lactoylglutathione <=> Glutathione + Methylglyoxal (R02530, EC 4.4.1.5). Catalysed by lactoylglutathione lyase: RBQ60_10870.
beta-D-Fructose 6-phosphate <=> alpha-D-Glucose 6-phosphate. alpha-D-Glucose 6-phosphate <=> beta-D-Fructose 6-phosphate (R02740, EC 5.3.1.9). Catalysed by glucose-6-phosphate isomerase: RBQ60_13690.
2-Deoxy-D-ribose 1-phosphate <=> 2-Deoxy-D-ribose 5-phosphate (R02749, EC 5.4.2.7). Catalysed by phosphopentomutase: RBQ60_11595.
2-Deoxy-D-ribose 5-phosphate <=> D-Glyceraldehyde 3-phosphate. 2-Deoxy-D-ribose 5-phosphate <=> D-Glyceraldehyde 3-phosphate + Acetaldehyde (R01066, EC 4.1.2.4). Catalysed by deoxyribose-phosphate aldolase: deoC (RBQ60_02760).
2-Deoxy-D-ribose 5-phosphate <=> Deoxyribose. 2-Deoxy-D-ribose 5-phosphate + ADP <=> Deoxyribose + ATP (R02750, EC 2.7.1.15). Catalysed by ribokinase: RBQ60_09670.
3-Oxoacyl-[acyl-carrier protein] <=> (3R)-3-Hydroxyacyl-[acyl-carrier protein]. (3R)-3-Hydroxyacyl-[acyl-carrier protein] + NADP+ <=> 3-Oxoacyl-[acyl-carrier protein] + NADPH + H+ (R02767, EC 1.1.1.100). Catalysed by 3-oxoacyl-[acyl-carrier protein] reductase: RBQ60_11320, fabG.
(3R)-3-Hydroxyacyl-[acyl-carrier protein] <=> trans-2,3-Dehydroacyl-[acyl-carrier protein]. (3R)-3-Hydroxyacyl-[acyl-carrier protein] <=> trans-2,3-Dehydroacyl-[acyl-carrier protein] + H2O (R10208, EC 4.2.1.59). Catalysed by 3-hydroxyacyl-[acyl-carrier-protein] dehydratase: fabZ.
UDP-N-acetylmuramoyl-L-alanine <=> UDP-N-acetylmuramoyl-L-alanyl-D-glutamate. ATP + UDP-N-acetylmuramoyl-L-alanine + D-Glutamate <=> ADP + Orthophosphate + UDP-N-acetylmuramoyl-L-alanyl-D-glutamate (R02783, EC 6.3.2.9). Catalysed by UDP-N-acetylmuramoylalanine--D-glutamate ligase: murD (RBQ60_11015).
UDP-N-acetylmuramoyl-L-alanyl-gamma-D-glutamyl-L-lysine <=> UDPMurNAc(oyl-L-Ala-D-gamma-Glu-L-Lys-D-Ala-D-Ala). ATP + UDP-N-acetylmuramoyl-L-alanyl-gamma-D-glutamyl-L-lysine + D-Alanyl-D-alanine <=> ADP + Orthophosphate + UDPMurNAc(oyl-L-Ala-D-gamma-Glu-L-Lys-D-Ala-D-Ala) (R04573, EC 6.3.2.10). Catalysed by UDP-N-acetylmuramoyl-tripeptide--D-alanyl-D-alanine ligase: murF.
UDPMurNAc(oyl-L-Ala-D-gamma-Glu-L-Lys-D-Ala-D-Ala) <=> MurAc(oyl-L-Ala-D-gamma-Glu-L-Lys-D-Ala-D-Ala)-diphospho-undecaprenol. UDPMurNAc(oyl-L-Ala-D-gamma-Glu-L-Lys-D-Ala-D-Ala) + di-trans,poly-cis-Undecaprenyl phosphate <=> UMP + MurAc(oyl-L-Ala-D-gamma-Glu-L-Lys-D-Ala-D-Ala)-diphospho-undecaprenol (R05629, EC 2.7.8.13). Catalysed by phospho-N-acetylmuramoyl-pentapeptide-transferase: mraY.
MurAc(oyl-L-Ala-D-gamma-Glu-L-Lys-D-Ala-D-Ala)-diphospho-undecaprenol <=> Undecaprenyl-diphospho-N-acetylmuramoyl-(N-acetylglucosamine)-L-alanyl-gamma-D-glutamyl-L-lysyl-D-alanyl-D-alanine. MurAc(oyl-L-Ala-D-gamma-Glu-L-Lys-D-Ala-D-Ala)-diphospho-undecaprenol + UDP-N-acetyl-alpha-D-glucosamine <=> Undecaprenyl-diphospho-N-acetylmuramoyl-(N-acetylglucosamine)-L-alanyl-gamma-D-glutamyl-L-lysyl-D-alanyl-D-alanine + UDP (R05662, EC 2.4.1.227). Catalysed by UDP-N-acetylglucosamine--N-acetylmuramyl-(pentapeptide) pyrophosphoryl-undecaprenol N-acetylglucosamine transferase: RBQ60_01570.
XTP <=> Xanthosine 5'-phosphate. XTP + H2O <=> Xanthosine 5'-phosphate + Diphosphate (R02720, EC 3.6.1.66). Catalysed by XTP/dITP diphosphohydrolase: RBQ60_13385.
Pantetheine <=> Pantetheine 4'-phosphate. ATP + Pantetheine <=> ADP + Pantetheine 4'-phosphate (R02971, EC 2.7.1.33). Catalysed by type III pantothenate kinase: RBQ60_13620, RBQ60_13625.
3-Mercaptolactate <=> Mercaptopyruvate. 3-Mercaptolactate + NAD+ <=> Mercaptopyruvate + NADH + H+ (R03104, EC 1.1.1.27). Catalysed by L-lactate dehydrogenase: RBQ60_00375.
UDP-N-acetylmuramoyl-L-alanine <=> UDP-N-acetylmuramate. ATP + UDP-N-acetylmuramate + L-Alanine <=> ADP + Orthophosphate + UDP-N-acetylmuramoyl-L-alanine (R03193, EC 6.3.2.8). Catalysed by UDP-N-acetylmuramate--alanine ligase: murC (RBQ60_01715).
Pseudouridine <=> Pseudouridine 5'-phosphate. ATP + Pseudouridine <=> ADP + Pseudouridine 5'-phosphate (R03315, EC 2.7.1.83). Catalysed by pseudouridine kinase: RBQ60_05830.
Carbamate <=> Carbamoyl phosphate. ATP + Carbamate <=> ADP + Carbamoyl phosphate (R01395, EC 6.3.5.5). Catalysed by carbamoyl-phosphate synthase large subunit: carB; carbamoyl-phosphate synthase small subunit: RBQ60_00185.
D-Allose 6-phosphate <=> D-Allulose 6-phosphate (R09030, EC 5.3.1.6). Catalysed by ribose 5-phosphate isomerase B: rpiB.
Glutaminyl-tRNA <=> L-Glutamine. ATP + L-Glutamine + tRNA(Gln) <=> AMP + Diphosphate + Glutaminyl-tRNA (R03652, EC 6.1.1.18). Catalysed by glutaminyl-tRNA synthetase: RBQ60_02650.
2-Methylbut-2-enoyl-CoA <=> (S)-2-Methylbutanoyl-CoA. (S)-2-Methylbutanoyl-CoA + Acceptor <=> 2-Methylbut-2-enoyl-CoA + Reduced acceptor (R03172, EC 1.3.8.1). Catalysed by butyryl-CoA dehydrogenase: RBQ60_12715, RBQ60_13815.
L-Selenocystathionine <=> Selenohomocysteine. L-Selenocystathionine + H2O <=> Selenohomocysteine + Ammonia + Pyruvate (R04941, EC 4.4.1.13). Catalysed by cysteine-S-conjugate beta-lyase: RBQ60_09430.
L-Selenomethionine <=> Methaneselenol. L-Selenomethionine + H2O <=> Methaneselenol + Ammonia + 2-Oxobutanoate (R04770, EC 4.4.1.11). Catalysed by methionine-gamma-lyase: megL.
L-Selenomethionine <=> Selenomethionyl-tRNA(Met). ATP + L-Selenomethionine + tRNA(Met) <=> AMP + Diphosphate + Selenomethionyl-tRNA(Met) (R04773, EC 6.1.1.10). Catalysed by methionyl-tRNA synthetase: metG (RBQ60_01230).
trans-3-Chloroallyl aldehyde <=> trans-3-Chloro-2-propene-1-ol. trans-3-Chloro-2-propene-1-ol + NAD+ <=> trans-3-Chloroallyl aldehyde + NADH + H+ (R05233, EC 1.1.1.1). Catalysed by alcohol dehydrogenase: RBQ60_01080; acetaldehyde dehydrogenase / alcohol dehydrogenase: adhE.
cis-3-Chloroallyl aldehyde <=> cis-3-Chloro-2-propene-1-ol. cis-3-Chloro-2-propene-1-ol + NAD+ <=> cis-3-Chloroallyl aldehyde + NADH + H+ (R05234, EC 1.1.1.1). Catalysed by alcohol dehydrogenase: RBQ60_01080; acetaldehyde dehydrogenase / alcohol dehydrogenase: adhE.
Chloroacetic acid <=> Glycolate. Chloroacetic acid + H2O <=> Glycolate + Hydrochloric acid (R05287, EC 3.8.1.2). Catalysed by 2-haloacid dehalogenase: RBQ60_11325.
L-Allothreonine <=> Glycine. L-Allothreonine <=> Glycine + Acetaldehyde (R06171, EC 4.1.2.48). Catalysed by threonine aldolase: ltaE.
(R)-Lipoate <=> Lipoyl-AMP. ATP + (R)-Lipoate <=> Diphosphate + Lipoyl-AMP (R07770, EC 6.3.1.20). Catalysed by lipoate---protein ligase: RBQ60_05625, RBQ60_05820, RBQ60_07765.
(R)-Lipoate <=> Enzyme N6-(lipoyl)lysine. ATP + (R)-Lipoate + [Lipoyl-carrier protein]-L-lysine <=> Protein N6-(lipoyl)lysine + AMP + Diphosphate (R11143, EC 6.3.1.20). Catalysed by lipoate---protein ligase: RBQ60_05625, RBQ60_05820, RBQ60_07765.
Acyl-[acyl-carrier protein] <=> Acyl phosphate. Acyl-[acyl-carrier protein] + Orthophosphate <=> Acyl phosphate + Acyl-carrier protein (R12240, EC 2.3.1.274). Catalysed by phosphate acyltransferase: plsX (RBQ60_03175).
(R)-Lipoate <=> Lipoylprotein. ATP + (R)-Lipoate + Glycine cleavage system H <=> Lipoylprotein + AMP + Diphosphate (R12433, EC 6.3.1.20). Catalysed by lipoate---protein ligase: RBQ60_05625, RBQ60_05820, RBQ60_07765.
Dihydrolipoate <=> Dihydrolipoyl-AMP. ATP + Dihydrolipoate <=> Dihydrolipoyl-AMP + Diphosphate (R12434). Catalysed by lipoate---protein ligase: RBQ60_05625, RBQ60_05820, RBQ60_07765.
Acyl-[acyl-carrier protein] + Malonyl-[acyl-carrier protein] <=> 3-Oxoacyl-[acyl-carrier protein] + CO2 + Acyl-carrier protein (R02768, EC 2.3.1.179). Catalysed by 3-oxoacyl-[acyl-carrier-protein] synthase II: fabF.

[Other genes on the map]
RBQ60_10745: hypothetical protein [K02107]
RBQ60_10715: V-type ATP synthase subunit A [K02117; EC 7.1.2.2, 7.2.2.1]
RBQ60_10710: V-type ATP synthase subunit B [K02118]
RBQ60_10725: V-type ATP synthase subunit C [K02119]
RBQ60_10705: V-type ATP synthase subunit D [K02120]
RBQ60_10730: V-type ATP synthase subunit E [K02121]
RBQ60_10720: V-type ATP synthase subunit F [K02122]
RBQ60_10740: V-type ATP synthase subunit I [K02123]
RBQ60_10735: V-type ATP synthase subunit K [K02124]
RBQ60_10375: penicillin-binding transpeptidase domain-containing protein [K05364]
RBQ60_05815: PBP1A family penicillin-binding protein [K05366; EC 2.4.99.28, 3.4.16.4]
RBQ60_00565: penicillin-binding transpeptidase domain-containing protein [K05515; EC 3.4.16.4]
RBQ60_02725: D-alanyl-D-alanine carboxypeptidase family protein [K07258; EC 3.4.16.4]
RBQ60_10080: D-alanyl-D-alanine carboxypeptidase family protein [K07258; EC 3.4.16.4]
RBQ60_10270: D-alanyl-D-alanine carboxypeptidase family protein [K07258; EC 3.4.16.4]
RBQ60_10845: D-alanyl-D-alanine carboxypeptidase family protein [K07258; EC 3.4.16.4]
RBQ60_11035: penicillin-binding transpeptidase domain-containing protein [K08384]
RBQ60_11040: penicillin-binding transpeptidase domain-containing protein [K08384]

[Modules complete in this genome]
Serine biosynthesis, glycerate-3P => serine (M00020)
Cysteine biosynthesis, serine => cysteine (M00021)
Histidine biosynthesis, PRPP => histidine (M00026)
Ornithine biosynthesis, glutamate => ornithine (M00028)
Pyrimidine degradation, uracil => beta-alanine, thymine => 3-aminoisobutanoate (M00046)
De novo pyrimidine biosynthesis, glutamine (+ PRPP) => UMP (M00051)
Polyamine biosynthesis, arginine => agmatine => putrescine => spermidine (M00133)
C1-unit interconversion, prokaryotes (M00140)
Citrate cycle, first carbon oxidation, oxaloacetate => 2-oxoglutarate (M00010)
Glycolysis, core module involving three-carbon compounds (M00002)
PRPP biosynthesis, ribose-5P => PRPP (M00005)
Glycolysis (Embden-Meyerhof pathway), glucose => pyruvate (M00001)
Pentose phosphate pathway, non-oxidative phase, fructose-6P => ribose-5P (M00007)
Proline biosynthesis, glutamate => proline (M00015)
Threonine biosynthesis, aspartate => homoserine => threonine (M00018)
Coenzyme A biosynthesis, pantothenate => CoA (M00120)
Galactose degradation, Leloir pathway, galactose => alpha-D-glucose-1P (M00632)
UDP-Gal biosynthesis, Gal => UDP-Gal (M00554)
V/A-type ATPase, prokaryotes (M00159)
Phosphate acetyltransferase-acetate kinase pathway, acetyl-CoA => acetate (M00579)
Leucine biosynthesis, 2-oxoisovalerate => 2-oxoisocaproate (M00432)
Fatty acid biosynthesis, elongation (M00083)
Pyruvate oxidation, pyruvate => acetyl-CoA (M00307)
Arginine biosynthesis, ornithine => arginine (M00844)
Glycogen biosynthesis, glucose-1P => glycogen/starch (M00854)
UDP-GlcNAc biosynthesis, prokaryotes, Fru-6P => UDP-GlcNAc (M00909)
Thiamine salvage pathway, HMP/HET => TMP (M00899)
UDP-MurNAc biosynthesis, Fru-6P => UDP-MurNAc (M00995)
